Lysine metabolism in Cutibacterium granulosum TM11
Subsystem of AGORA2 Cutibacterium granulosum TM11, a genome-scale metabolic model of Cutibacterium granulosum TM11, version 2.01. It holds 5 reactions and 4 genes.

1. L-2-Amino-6-oxopimelate conversion to 2,3,4,5-Tetrahydrodipicolinate (spontaneous)
   L-2-Amino-6-oxopimelate -> H2O + H+ + 2,3,4,5-Tetrahydrodipicolinate  (cytosol)

2. tetrahydrodipicolinate succinylase, EC 2.3.1.117
   H2O + Succinyl-CoA + 2,3,4,5-Tetrahydrodipicolinate -> CoA + N-Succinyl-2-L-amino-6-oxoheptanedioate  (cytosol)
   Genes: H640_RS07000

3. succinyl-diaminopimelate desuccinylase, EC 3.5.1.18
   H2O + N-Succinyl-LL-2,6-diaminoheptanedioate -> LL-2,6-Diaminoheptanedioate + Succinate  (cytosol)
   Genes: H640_RS07005

4. diaminopimelate epimerase, EC 5.1.1.7
   LL-2,6-Diaminoheptanedioate <-> meso-2,6-Diaminoheptanedioate  (cytosol)
   Genes: H640_RS03665

5. diaminopimelate decarboxylase, EC 4.1.1.20
   meso-2,6-Diaminoheptanedioate + H+ -> CO2 + L-lysine  (cytosol)
   Genes: H640_RS05965

Genes: H640_RS05965, H640_RS03665, H640_RS07005, H640_RS07000